One subsystem of AGORA2 Helicobacter pylori UM299, a genome-scale metabolic model of Helicobacter pylori UM299, version 2.01: 26 reactions and 21 genes.
Reactions are grouped by the subsystem they have in other AGORA2 strains.

1. 4-amino-4-deoxychorismate synthase, EC 2.6.1.85
   chorismate + L-glutamine -> 4-amino-4-deoxychorismate + L-glutamate  (cytoplasm)
   Genes: 1321938.4.1500_21.peg or 1321938.4.846_22.peg

2. 4-aminobenzoate synthase, EC 4.1.3.38
   4-amino-4-deoxychorismate -> 4-Aminobenzoate + H+ + Pyruvate  (cytoplasm)
   Genes: 1321938.4.846_22.peg

3. dihydropteroate synthase, EC 2.5.1.15
   2-Amino-4-hydroxy-6-hydroxymethyl-7,8-dihydropteridine + 4-Aminobenzoate -> Dihydropteroate + H2O  (cytoplasm)
   Genes: WP_015645894.1 or K749_RS04585 or WP_015644829.1

4. dihydrofolate synthase, EC 6.3.2.12
   ATP + Dihydropteroate + L-glutamate -> ADP + 7,8-Dihydrofolate + H+ + phosphate  (cytoplasm)
   Genes: 1321938.4.1227_11_19.peg

5. dihydrofolate reductase, EC 1.5.1.3
   7,8-Dihydrofolate + NADP+ <-> Folate + NADPH  (cytoplasm)
   Genes: K749_RS04585

6. Dihydrofolate Reductase, EC 1.5.1.3
   7,8-Dihydrofolate + H+ + NADPH <-> NADP+ + 5,6,7,8-Tetrahydrofolate  (cytoplasm)
   Genes: 1321938.4.1553_13.peg

7. 5-Formyltetrahydrofolate:L-glutamate N-formiminotransferase
   5-formyltetrahydrofolate(2-) + L-glutamate <-> H+ + N-Formyl-L-glutamate + 5,6,7,8-Tetrahydrofolate  (cytoplasm)
   Genes: K749_RS05070 or WP_015644762.1

8. TetrahydrofolateL-glutamate gamma-ligase (ADP-forming), EC 6.3.2.17
   ATP + L-glutamate + 5,6,7,8-Tetrahydrofolate -> ADP + H+ + phosphate + Tetrahydrofolyl-[Glu](2)  (cytoplasm)
   Genes: 1321938.4.1227_11_19.peg

9. Glutamate formiminotransferase (EC 2.1.2.5) @ Glutamate formyltransferase
   5-Formiminotetrahydrofolate + L-glutamate <-> N-Formimidoyl-L-glutamate + H+ + 5,6,7,8-Tetrahydrofolate  (cytoplasm)
   Genes: K749_RS05070 or WP_015644762.1

10. Glycine Cleavage System, EC 2.1.2.10
   Glycine + NAD+ + 5,6,7,8-Tetrahydrofolate -> CO2 + 5,10-Methylenetetrahydrofolate + NADH + Ammonium  (cytoplasm)
   Genes: WP_015644885.1

11. Methylenetetrahydrofolate Dehydrogenase (NADP), EC 1.5.1.5
   5,10-Methylenetetrahydrofolate + NADP+ <-> 5,10-Methenyltetrahydrofolate + NADPH  (cytoplasm)
   Genes: K749_RS06655 and K749_RS06655

12. Methenyltetrahydrofolate Cyclohydrolase, EC 3.5.4.9
   H2O + 5,10-Methenyltetrahydrofolate <-> 10-Formyltetrahydrofolate + H+  (cytoplasm)
   Genes: K749_RS06655 and K749_RS06655

13. Folylpolyglutamate Synthetase (10Fthf), EC 6.3.2.17
   10-Formyltetrahydrofolate + ATP + 4 L-glutamate -> 10-formyltetrahydrofolate-[Glu](5) + ADP + 3 H2O + H+ + phosphate  (cytoplasm)
   Genes: K749_RS03090 and K749_RS03090

14. formyltetrahydrofolate deformylase, EC 3.5.1.10
   10-Formyltetrahydrofolate + H2O -> Formate + H+ + 5,6,7,8-Tetrahydrofolate  (cytoplasm)
   Genes: K749_RS03770 or WP_015645776.1

15. 5-Methyltetrahydrofolate:NAD+ Oxidoreductase / Ec:1.5.1.20
   5-Methyltetrahydrofolate + NAD+ <-> 2 H+ + 5,10-Methylenetetrahydrofolate + NADH  (cytoplasm)

16. dihydropteroate synthase, EC 2.5.1.15
   2-Amino-4-hydroxy-6-hydroxymethyl-7,8-dihydropteridine diphosphate + 4-Aminobenzoate -> Dihydropteroate + Diphosphate  (cytoplasm)
   Genes: 1321938.4.1553_13.peg

17. Meso-diaminopimelate D-dehydrogenase, EC 1.4.1.16
   meso-2,6-Diaminoheptanedioate + H2O + NADP+ <-> H+ + L-2-Amino-6-oxopimelate + NADPH + Ammonium  (cytoplasm)
   Genes: 1321938.4.849.peg

18. Dihydroneopterin triphosphate pyrophosphatase, EC 3.6.1.-
   7,8-dihydroneopterin 3-triphosphate(4-) + H2O -> Dihydroneopterin monophosphate + H+ + Diphosphate  (cytoplasm)

19. Dihydroneopterin monophosphate dephosphorylase, EC 3.6.1.-
   Dihydroneopterin monophosphate + H2O -> Dihydroneopterin + phosphate  (cytoplasm)

20. dihydroneopterin aldolase, EC 4.1.2.25
   Dihydroneopterin -> 2-Amino-4-hydroxy-6-hydroxymethyl-7,8-dihydropteridine + glycolaldehyde  (cytoplasm)
   Genes: 1321938.4.1295_7.peg or 1321938.4.593_7.peg

21. 2-amino-4-hydroxy-6-hydroxymethyldihydropteridine diphosphokinase, EC 2.7.6.3
   2-Amino-4-hydroxy-6-hydroxymethyl-7,8-dihydropteridine + ATP -> 2-Amino-4-hydroxy-6-hydroxymethyl-7,8-dihydropteridine diphosphate + AMP + H+  (cytoplasm)
   Genes: 1321938.4.726.peg

22. 5-Formethyltetrahydrofolate Cyclo-Ligase, EC 6.3.3.2
   5-formyltetrahydrofolate(2-) + ATP -> ADP + 5,10-Methenyltetrahydrofolate + phosphate  (cytoplasm)
   Genes: K749_RS07620 or WP_015645162.1

23. GTP 7, 8-8, 9-Dihydrolase, EC 3.5.4.16
   GTP + H2O -> Formamidopyrimidine nucleoside triphosphate  (cytoplasm)
   Genes: K749_RS05985

24. Formamidopyrimidine Nucleoside Triphosphate 7, 8-8, 9-Dihydrolase, EC 3.5.4.16
   Formamidopyrimidine nucleoside triphosphate + H2O -> 2,5-Diaminopyrimidine nucleoside triphosphate + Formate + H+  (cytoplasm)
   Genes: K749_RS05985

25. GTP 7, 8-8, 9-Dihydrolase, EC 3.5.4.16
   2,5-Diaminopyrimidine nucleoside triphosphate -> 2,5-Diamino-6-(5-triphosphoryl-3,4-trihydroxy-2-oxopentyl)- amino-4-oxopyrimidine  (cytoplasm)
   Genes: K749_RS05985

26. 2-Amino-4-Hydroxy-6- (Erythro-1, 2, 3-Trihydroxypropyl) Dihydropteridine Triphosphate 7, 8-8, 9-Dihydrolase, EC 3.5.4.16
   7,8-dihydroneopterin 3-triphosphate(4-) + H2O -> 2,5-Diamino-6-(5-triphosphoryl-3,4-trihydroxy-2-oxopentyl)- amino-4-oxopyrimidine  (cytoplasm)
   Genes: K749_RS05985

Subsystem: Folate metabolism